One subsystem of Model Exported from COBRA Toolbox (emilpaulitz/PCM), a genome-scale metabolic model of an organism or community that the file does not name: 3 reactions and 3 genes.

1. H-Ser kinase, EC 2.7.1.39
   Adenosine 5-triphosphate + Homoserine + 0.216762 prot_G00482 => Adenosine 5-diphosphate + H+, proton + O-Phosphohomoserine  (chloroplast)
   Genes: ATTaz_0_2G17380
   Rhea 13985, 13986; KEGG R01771; MetaNetX MNXR100737

2. O-phospho-L-homoserine phosphate-lyase (adding water;L-threonine-forming), EC 4.2.3.1
   H2O, water + O-Phosphohomoserine + 3.77722 prot_G00229 => Orthophosphate + L-Threonine  (chloroplast)
   Genes: ATTaz_0_1G64210
   Rhea 10840, 10841; KEGG R01466; MetaNetX MNXR104846

3. O-phospho-L-homoserine phosphate-lyase (adding water;L-threonine-forming), EC 4.2.3.1
   H2O, water + O-Phosphohomoserine + 3.83048 prot_G01017 => Orthophosphate + L-Threonine  (chloroplast)
   Genes: ATTaz_0_4G36940
   Rhea 10840, 10841; KEGG R01466; MetaNetX MNXR104846

Subsystem: MetaCyc:L-threonine biosynthesis